One subsystem of B_bin.2 (SizheQiu/OralMicroIX), a genome-scale metabolic model of an organism or community that the file does not name: 11 reactions and 9 genes.
The model file names no subsystems; reactions are grouped by the subsystem or pathway that their identifiers have in BiGG, VMH, KEGG or MetaCyc, so a group may be only a fragment of its pathway.

- D-Erythrose 4-phosphate + H2O + Phosphoenolpyruvate => 2-Dehydro-3-deoxy-D-arabino-heptonate 7-phosphate + Phosphate in the cytosol. 3-deoxy-D-arabino-heptulosonate 7-phosphate synthetase (EC 2.5.1.54), encoded by k141_73193_length_5386_cov_10_0000_4.
- 2-Dehydro-3-deoxy-D-arabino-heptonate 7-phosphate => 3-Dehydroquinate + Phosphate in the cytosol. 3-dehydroquinate synthase (EC 4.2.3.4), encoded by k141_73193_length_5386_cov_10_0000_3.
- 3-Dehydroquinate => 3-Dehydroshikimate + H2O in the cytosol. 3-dehydroquinate dehydratase, irreversible (EC 4.2.1.10), encoded by k141_2354939_length_12050_cov_11_0000_14 or k141_555775_length_18478_cov_8_5835_3.
- 3-Dehydroshikimate + H+ + NADPH <=> NADP+ + Shikimate in the cytosol. Shikimate dehydrogenase (EC 1.1.1.25, 1.1.1.282), no gene assigned.
- ATP + Shikimate => ADP + H+ + Shikimate 5-phosphate in the cytosol. Shikimate kinase (EC 2.7.1.71), encoded by k141_3627399_length_10534_cov_8_0000_3.
- Phosphoenolpyruvate + Shikimate 5-phosphate <=> 5-O-(1-Carboxyvinyl)-3-phosphoshikimate + Phosphate in the cytosol. 3-phosphoshikimate 1-carboxyvinyltransferase (EC 2.5.1.19), encoded by k141_73193_length_5386_cov_10_0000_2.
- 5-O-(1-Carboxyvinyl)-3-phosphoshikimate => Chorismate + Phosphate in the cytosol. Chorismate synthase (EC 4.2.3.5), encoded by k141_3035204_length_3145_cov_8_8242_3.
- Chorismate => Prephenate in the cytosol. Chorismate mutase (EC 5.4.99.5), encoded by k141_73193_length_5386_cov_10_0000_4.
- NAD+ + Prephenate => 3-(4-Hydroxyphenyl)pyruvate + CO2 + NADH in the cytosol. Prephenate dehydrogenase (EC 1.3.1.12), no gene assigned.
- 2-Oxoglutarate + L-Tyrosine <=> 3-(4-Hydroxyphenyl)pyruvate + L-Glutamate in the cytosol. Tyrosine transaminase (EC 2.6.1.1, 2.6.1.5, 2.6.1.57, 2.6.1.9), encoded by k141_3706240_length_15513_cov_9_0000_2 or k141_961483_length_12594_cov_8_0000_11.
- 2-Oxoglutarate + L-Phenylalanine <=> L-Glutamate + Phenylpyruvate in the cytosol. Phenylalanine transaminase (EC 2.6.1.1, 2.6.1.5, 2.6.1.57, 2.6.1.9), encoded by k141_3706240_length_15513_cov_9_0000_2 or k141_961483_length_12594_cov_8_0000_11.

Subsystem: Tyrosine, Tryptophan, and Phenylalanine Metabolism